One subsystem of Generated from BioCyc Pathway/Genome Database (SystemsBioinformatics/pub-data), a genome-scale metabolic model of Pseudomonas putida KT2440: 4 reactions and 15 genes.

1. RXN-15122
   L-threonine => (2Z)-2-aminobut-2-enoate + H2O + H+  (CCO-CYTOSOL)
   Genes: (PP_0297) or (PP_0987) or (PP_2930) or (PP_3144) or (PP_3191) or (PP_3446) or (PP_4430) or (PP_5149)
   Note: BIOCYC: RXN-15122

2. 2-aceto-2-hydroxybutanoate synthase, EC 2.2.1.6
   2-oxobutanoate + pyruvate + H+ => (S)-2-aceto-2-hydroxybutanoate + CO2  (CCO-CYTOSOL)
   Genes: (PP_1157) or (PP_1394) or (PP_3365) or (PP_4679) or (PP_4680)
   Note: BIOCYC: ACETOOHBUTSYN-RXN

3. ketol-acid reductoisomerase (2-Acetolactate), EC 1.1.1.86
   (S)-2-aceto-2-hydroxybutanoate + NADPH + H+ => (R)-2,3-dihydroxy-3-methylpentanoate + NADP+  (CCO-CYTOSOL)
   Genes: PP_4678
   Note: BIOCYC: ACETOOHBUTREDUCTOISOM-RXN

4. (R)-2,3-Dihydroxy-3-methylpentanoate hydro-lyase, EC 4.2.1.9
   (R)-2,3-dihydroxy-3-methylpentanoate => (S)-3-methyl-2-oxopentanoate + H2O  (CCO-CYTOSOL)
   Genes: PP_5128
   Note: BIOCYC: DIHYDROXYMETVALDEHYDRAT-RXN

Subsystem: ILEUSYN-PWY, PWY-3001, BRANCHED-CHAIN-AA-SYN-PWY